AGORA2 Aeromonas hydrophila 187: Glycerophospholipid metabolism (part 2 of 2)
Organism: Aeromonas hydrophila 187
195 reactions and 73 genes.

99. isotetradecanoyl-phosphatidate cytidylyltransferase (DASYNI14), EC 2.7.7.41
   CTP + H+ + 1,2-diisotetradecanoyl-sn-glycerol 3-phosphate (12-methyl-tridecanoyl, iso-C14) -> CDP-1,2-diisotetradecanoylglycerol (12-methyl-tridecanoyl, iso-C14) + Diphosphate  (cytosol)
   Genes: F880_RS0106560 or WP_005303453.1

100. isotetradecanoyl-CDPdiacylglycerolsn-glycerol-3-phosphate 3-phosphatidyltransferase (PGSAI14), EC 2.7.8.5
   CDP-1,2-diisotetradecanoylglycerol (12-methyl-tridecanoyl, iso-C14) + Glycerol 3-phosphate -> CMP + H+ + Phosphatidylglycerophosphate (12-methyltridecanoyl, iso-C14)  (cytosol)
   Genes: WP_010633516.1 or F880_RS0110480

101. isotetradecanoyl-Phosphatidylglycerophosphate phosphohydrolase (PGPPI14), EC 3.1.3.27
   H2O + Phosphatidylglycerophosphate (12-methyltridecanoyl, iso-C14) -> Phosphatidylglycerol (12-methyltridecanoyl, iso-C14) + phosphate  (cytosol)
   Genes: (WP_017783739.1 or F880_RS0121830) or F880_RS0115950

102. isotetradecanoyl-CDPdiacylglycerol-serine O-phosphatidyltransferase (PSSAI14), EC 2.7.8.8
   CDP-1,2-diisotetradecanoylglycerol (12-methyl-tridecanoyl, iso-C14) + L-serine -> CMP + H+ + Phosphatidylserine (12-methyl-tridecanoyl, iso-C14)  (cytosol)
   Genes: F880_RS0118180

103. isotetradecanoyl-phosphatidylserine decarboxylase (PSDI14), EC 4.1.1.65
   H+ + Phosphatidylserine (12-methyl-tridecanoyl, iso-C14) -> CO2 + Phosphatidylethanolamine (12-methyl-tridecanoyl, iso-C14)  (cytosol)
   Genes: F880_RS0102780 or WP_017781202.1 or F880_RS0100950 or WP_010633008.1

104. isopentadecanoyl-glycerol-3-phosphate O-acyltransferase (G3PATI15), EC 2.3.1.15
   Glycerol 3-phosphate + H+ + fa3coa,Iso-C15:0 CoA Isopentadecanoyl-CoA -> 1-isopentadecanoyl-sn-glycerol 3-phosphate (13-methyl-tetradecanoyl, iso-C15) + CoA  (cytosol)
   Genes: (WP_016352149.1 or F880_RS0121155) or (F880_RS0111570 and F880_RS0114415)

105. isopentadecanoyl-1-acylglycerol-3-phosphate O-acyltransferase (ACOAAGPATI15), EC 2.3.1.51
   1-isopentadecanoyl-sn-glycerol 3-phosphate (13-methyl-tetradecanoyl, iso-C15) + fa3coa,Iso-C15:0 CoA Isopentadecanoyl-CoA -> CoA + H+ + 1,2-diisopentadecanoyl-sn-glycerol 3-phosphate (13-methyl-tetradecanoyl, iso-C15)  (cytosol)
   Genes: WP_017782531.1 or F880_RS0112125 or WP_017781051.1

106. isopentadecanoyl-phosphatidate cytidylyltransferase (DASYNI15), EC 2.7.7.41
   CTP + H+ + 1,2-diisopentadecanoyl-sn-glycerol 3-phosphate (13-methyl-tetradecanoyl, iso-C15) -> CDP-1,2-diisopentadecanoylglycerol (13-methyl-tetradecanoyl, iso-C15) + Diphosphate  (cytosol)
   Genes: F880_RS0106560 or WP_005303453.1

107. isopentadecanoyl-CDPdiacylglycerolsn-glycerol-3-phosphate 3-phosphatidyltransferase (PGSAI15), EC 2.7.8.5
   CDP-1,2-diisopentadecanoylglycerol (13-methyl-tetradecanoyl, iso-C15) + Glycerol 3-phosphate -> CMP + H+ + Phosphatidylglycerophosphate (13-methyltetradecanoyl, iso-C15)  (cytosol)
   Genes: WP_010633516.1 or F880_RS0110480

108. isopentadecanoyl-Phosphatidylglycerophosphate phosphohydrolase (PGPPI15), EC 3.1.3.27
   H2O + Phosphatidylglycerophosphate (13-methyltetradecanoyl, iso-C15) -> Phosphatidylglycerol (13-methyltetradecanoyl, iso-C15) + phosphate  (cytosol)
   Genes: (WP_017783739.1 or F880_RS0121830) or F880_RS0115950

109. isopentadecanoyl-CDPdiacylglycerol-serine O-phosphatidyltransferase (PSSAI15), EC 2.7.8.8
   CDP-1,2-diisopentadecanoylglycerol (13-methyl-tetradecanoyl, iso-C15) + L-serine -> CMP + H+ + Phosphatidylserine (13-methyl-tetradecanoyl, iso-C15)  (cytosol)
   Genes: F880_RS0118180

110. isopentadecanoyl-phosphatidylserine decarboxylase (PSDI15), EC 4.1.1.65
   H+ + Phosphatidylserine (13-methyl-tetradecanoyl, iso-C15) -> CO2 + Phosphatidylethanolamine (13-methyl-tetradecanoyl, iso-C15)  (cytosol)
   Genes: F880_RS0102780 or F880_RS0100950 or WP_017781202.1 or WP_010633008.1

111. isohexadecanoyl-glycerol-3-phosphate O-acyltransferase (G3PATI16), EC 2.3.1.15
   Glycerol 3-phosphate + H+ + fa6coa,Iso-C16:0 CoA Isohexadecanoyl-CoA -> 1-isohexadecanoyl-sn-glycerol 3-phosphate (14-methyl-pentadecanoyl, iso-C16) + CoA  (cytosol)
   Genes: (F880_RS0121155 or WP_016352149.1) or (F880_RS0114415 and F880_RS0111570)

112. isohexadecanoyl-1-acylglycerol-3-phosphate O-acyltransferase (ACOAAGPATI16), EC 2.3.1.51
   1-isohexadecanoyl-sn-glycerol 3-phosphate (14-methyl-pentadecanoyl, iso-C16) + fa6coa,Iso-C16:0 CoA Isohexadecanoyl-CoA -> CoA + H+ + 1,2-diisohexadecanoyl-sn-glycerol 3-phosphate (14-methyl-pentadecanoyl, iso-C16)  (cytosol)
   Genes: WP_017781051.1 or F880_RS0112125 or WP_017782531.1

113. isohexadecanoyl-phosphatidate cytidylyltransferase (DASYNI16), EC 2.7.7.41
   CTP + H+ + 1,2-diisohexadecanoyl-sn-glycerol 3-phosphate (14-methyl-pentadecanoyl, iso-C16) -> CDP-1,2-diisohexadecanoylglycerol (14-methyl-pentadecanoyl, iso-C16) + Diphosphate  (cytosol)
   Genes: F880_RS0106560 or WP_005303453.1

114. isohexadecanoyl-CDPdiacylglycerolsn-glycerol-3-phosphate 3-phosphatidyltransferase (PGSAI16), EC 2.7.8.5
   CDP-1,2-diisohexadecanoylglycerol (14-methyl-pentadecanoyl, iso-C16) + Glycerol 3-phosphate -> CMP + H+ + Phosphatidylglycerophosphate (14-methylpentadecanoyl, iso-C16)  (cytosol)
   Genes: F880_RS0110480 or WP_010633516.1

115. isohexadecanoyl-Phosphatidylglycerophosphate phosphohydrolase (PGPPI16), EC 3.1.3.27
   H2O + Phosphatidylglycerophosphate (14-methylpentadecanoyl, iso-C16) -> Phosphatidylglycerol (14-methylpentadecanoyl, iso-C16) + phosphate  (cytosol)
   Genes: (WP_017783739.1 or F880_RS0121830) or F880_RS0115950

116. isohexadecanoyl-CDPdiacylglycerol-serine O-phosphatidyltransferase (PSSAI16), EC 2.7.8.8
   CDP-1,2-diisohexadecanoylglycerol (14-methyl-pentadecanoyl, iso-C16) + L-serine -> CMP + H+ + Phosphatidylserine (14-methyl-pentadecanoyl, iso-C16)  (cytosol)
   Genes: F880_RS0118180

117. isohexadecanoyl-phosphatidylserine decarboxylase (PSDI16), EC 4.1.1.65
   H+ + Phosphatidylserine (14-methyl-pentadecanoyl, iso-C16) -> CO2 + Phosphatidylethanolamine (14-methyl-pentadecanoyl, iso-C16)  (cytosol)
   Genes: F880_RS0102780 or WP_017781202.1 or F880_RS0100950 or WP_010633008.1

118. isoheptadecanoyl-glycerol-3-phosphate O-acyltransferase (G3PATI17), EC 2.3.1.15
   Glycerol 3-phosphate + fa11coa, Iso-C17:0 CoA Isoheptadecanoyl-CoA -> 1-isoheptadecanoyl-sn-glycerol 3-phosphate (15-methyl-hexadecanoyl, iso-C17) + CoA  (cytosol)
   Genes: (WP_016352149.1 or F880_RS0121155) or (F880_RS0114415 and F880_RS0111570)

119. isoheptadecanoyl-1-acylglycerol-3-phosphate O-acyltransferase (ACOAAGPATI17), EC 2.3.1.51
   1-isoheptadecanoyl-sn-glycerol 3-phosphate (15-methyl-hexadecanoyl, iso-C17) + fa11coa, Iso-C17:0 CoA Isoheptadecanoyl-CoA -> CoA + 1,2-diisoheptadecanoyl-sn-glycerol 3-phosphate (15-methyl-hexadecanoyl, iso-C17)  (cytosol)
   Genes: F880_RS0112125 or WP_017781051.1 or WP_017782531.1

120. isoheptadecanoyl-phosphatidate cytidylyltransferase (DASYNI17), EC 2.7.7.41
   CTP + H+ + 1,2-diisoheptadecanoyl-sn-glycerol 3-phosphate (15-methyl-hexadecanoyl, iso-C17) -> CDP-1,2-diisoheptadecanoylglycerol (15-methyl-hexadecanoyl, iso-C17) + Diphosphate  (cytosol)
   Genes: F880_RS0106560 or WP_005303453.1

121. isoheptadecanoyl-CDPdiacylglycerolsn-glycerol-3-phosphate 3-phosphatidyltransferase (PGSAI17), EC 2.7.8.5
   CDP-1,2-diisoheptadecanoylglycerol (15-methyl-hexadecanoyl, iso-C17) + Glycerol 3-phosphate -> CMP + H+ + Phosphatidylglycerophosphate (15-methyl-hexadecanoyl, iso-C17)  (cytosol)
   Genes: F880_RS0110480 or WP_010633516.1

122. isoheptadecanoyl-Phosphatidylglycerophosphate phosphohydrolase (PGPPI17), EC 3.1.3.27
   H2O + Phosphatidylglycerophosphate (15-methyl-hexadecanoyl, iso-C17) -> Phosphatidylglycerol (15-methyl-hexadecanoyl, iso-C17) + phosphate  (cytosol)
   Genes: (F880_RS0121830 or WP_017783739.1) or F880_RS0115950

123. isoheptadecanoyl-CDPdiacylglycerol-serine O-phosphatidyltransferase (PSSAI17), EC 2.7.8.8
   CDP-1,2-diisoheptadecanoylglycerol (15-methyl-hexadecanoyl, iso-C17) + L-serine -> CMP + H+ + Phosphatidylserine (15-methyl-hexadecanoyl, iso-C17)  (cytosol)
   Genes: F880_RS0118180

124. isoheptadecanoyl-phosphatidylserine decarboxylase (PSDI17), EC 4.1.1.65
   H+ + Phosphatidylserine (15-methyl-hexadecanoyl, iso-C17) -> CO2 + Phosphatidylethanolamine (15-methyl-hexadecanoyl, iso-C17)  (cytosol)
   Genes: WP_010633008.1 or F880_RS0100950 or WP_017781202.1 or F880_RS0102780

125. Glycerol-3-Phosphate Dehydrogenase (NAD) (G3PD1), EC 1.1.1.94
   Glycerol 3-phosphate + NAD+ <-> Dihydroxyacetone phosphate + H+ + NADH  (cytosol)
   Genes: F880_RS0118125 or F880_RS0118125

126. Alkaline Phosphatase (ALKP), EC 3.1.3.1
   Dihydroxyacetone phosphate + H2O -> glycerone + phosphate  (cytosol)
   Genes: WP_017782350.1 or F880_RS0110380 or WP_005302718.1 or WP_017781723.1 or F880_RS0110385

127. Acyl-CoA:glycerone-phosphate O-acyltransferase (GPOAT)
   Acyl coenzyme A + Dihydroxyacetone phosphate <-> 1-acylglycerone 3-phosphate(2-) + CoA + H+  (cytosol)
   Genes: WP_005308287.1 or F880_RS0121460

128. glycerol-3-phosphate dehydrogenase (NADP) (G3PD2), EC 1.1.1.94
   Glycerol 3-phosphate + NADP+ -> Dihydroxyacetone phosphate + H+ + NADPH  (cytosol)
   Genes: F880_RS0118125 or F880_RS0118125

129. glycerol-3-phosphate dehydrogenase (ubiquinone-8) (G3PD5), EC 1.1.99.5
   Glycerol 3-phosphate + Ubiquinone-8 -> Dihydroxyacetone phosphate + Ubiquinol-8  (cytosol)
   Genes: WP_017781731.1

130. glycerol-3-phosphate dehydrogenase (menaquinone-8) (G3PD6), EC 1.1.99.5
   Glycerol 3-phosphate + Menaquinone 8 -> Dihydroxyacetone phosphate + Menaquinol 8  (cytosol)
   Genes: F880_RS0105320 or ((F880_RS0113070 or WP_017782672.1) and F880_RS0113065)

131. glycerol-3-phosphate dehydrogenase (demethylmenaquinone-8) (G3PD7), EC 1.1.99.5
   2-Demethylmenaquinone 8 + Glycerol 3-phosphate -> 2-Demethylmenaquinol 8 + Dihydroxyacetone phosphate  (cytosol)
   Genes: F880_RS0105320 or (F880_RS0113065 and (WP_017782672.1 or F880_RS0113070))

132. glycerol 3 phosphate dehydrogenase FAD irreversible (G3PD8i)
   FAD + Glycerol 3-phosphate -> Dihydroxyacetone phosphate + FADH2  (cytosol)
   Genes: (F880_RS0113070 or WP_017782672.1) or F880_RS0105320 or F880_RS0113065 or WP_017781731.1

133. Phosphatidylserine syntase (n-C14:0) (PSSA140), EC 2.7.8.8
   CDP-1,2-ditetradecanoylglycerol + L-serine -> CMP + H+ + phosphatidylserine (ditetradecanoyl, n-C14:0)  (cytosol)
   Genes: F880_RS0118180

134. Phosphatidylserine decarboxylase (n-C14:0) (PSD140), EC 4.1.1.65
   H+ + phosphatidylserine (ditetradecanoyl, n-C14:0) -> CO2 + phosphatidylethanolamine (ditetradecanoyl, n-C14:0)  (cytosol)
   Genes: F880_RS0102780 or F880_RS0100950 or WP_017781202.1 or WP_010633008.1

135. N-Acyl-L-amino-acid amidohydrolase (ALAAH)
   N-Acyl-L-amino acid + H2O <-> R total + H+ + L-2-Amino acid  (cytosol)
   Genes: WP_017783424.1

136. 6-carboxyhexanoate-CoA ligase (CHCOAL), EC 6.2.1.14
   ATP + CoA + Pimelate -> AMP + Pimeloyl-CoA + Diphosphate  (cytosol)

137. diacylglycerol kinase (n-C12:0) (DAGK120), EC 2.7.1.107
   1,2-Diacyl-sn-glycerol (didodecanoyl, n-C12:0) + ATP -> ADP + H+ + 1,2-didodecanoyl-sn-glycerol 3-phosphate  (cytosol)
   Genes: WP_017781487.1 or F880_RS0116520 or WP_010633544.1

138. diacylglycerol kinase (n-C14:0) (DAGK140), EC 2.7.1.107
   1,2-Diacyl-sn-glycerol (ditetradecanoyl, n-C14:0) + ATP -> ADP + H+ + 1,2-ditetradecanoyl-sn-glycerol 3-phosphate  (cytosol)
   Genes: F880_RS0116520 or WP_017781487.1 or WP_010633544.1

139. diacylglycerol kinase (n-C14:1) (DAGK141), EC 2.7.1.107
   1,2-Diacyl-sn-glycerol (ditetradec-7-enoyl, n-C14:1) + ATP -> ADP + H+ + 1,2-ditetradec-7-enoyl-sn-glycerol 3-phosphate  (cytosol)
   Genes: WP_010633544.1 or WP_017781487.1 or F880_RS0116520

140. diacylglycerol kinase (n-C16:0) (DAGK160), EC 2.7.1.107
   1,2-Diacyl-sn-glycerol (dihexadecanoyl, n-C16:0) + ATP -> ADP + H+ + 1,2-dihexadecanoyl-sn-glycerol 3-phosphate  (cytosol)
   Genes: WP_010633544.1 or WP_017781487.1 or F880_RS0116520

141. diacylglycerol kinase (n-C16:1) (DAGK161), EC 2.7.1.107
   1,2-Diacyl-sn-glycerol (dihexadec-9-enoyl, n-C16:1) + ATP -> ADP + H+ + 1,2-dihexadec-9-enoyl-sn-glycerol 3-phosphate  (cytosol)
   Genes: F880_RS0116520 or WP_017781487.1 or WP_010633544.1

142. diacylglycerol kinase (n-C18:0) (DAGK180), EC 2.7.1.107
   1,2-Diacyl-sn-glycerol (dioctadecanoyl, n-C18:0) + ATP -> ADP + H+ + 1,2-dioctadecanoyl-sn-glycerol 3-phosphate  (cytosol)
   Genes: F880_RS0116520 or WP_017781487.1 or WP_010633544.1

143. diacylglycerol kinase (n-C18:1) (DAGK181), EC 2.7.1.107
   1,2-Diacyl-sn-glycerol (dioctadec-11-enoyl, n-C18:1) + ATP -> ADP + H+ + 1,2-dioctadec-11-enoyl-sn-glycerol 3-phosphate  (cytosol)
   Genes: WP_017781487.1 or F880_RS0116520 or WP_010633544.1

144. Ethanolamine-Phosphate Cytidylyltransferase (EPCTX), EC 2.7.7.14
   (2-Aminoethyl)phosphonate + CTP + H+ -> CMP-2-aminoethylphosphonate + Diphosphate  (cytosol)
   Genes: F880_RS0121485

145. Glycerophosphodiester Phosphodiesterase (Glycerophosphocholine) (GPDDA1), EC 3.1.4.2, 3.1.4.46
   sn-Glycero-3-phosphocholine + H2O -> Choline + Glycerol 3-phosphate + H+  (cytosol)
   Genes: F880_RS0105315 or F880_RS0103995 or WP_017781730.1 or WP_017781601.1

146. Choline dehydrogenase (NADP) (CHOLDH)
   Choline + NADP+ <-> betaine aldehyde + H+ + NADPH  (cytosol)
   Genes: WP_017781839.1 or WP_017783238.1 or F880_RS0106155 or WP_017783415.1 or F880_RS0119070 or F880_RS0115415

147. Phosphatidylcholine:Sterol O-Acyltransferase (HMR_0634), EC 2.3.1.43
   cholesterol + Phosphatidylcholine -> lysophosphatidylcholine + cholesterol ester  (cytosol)
   Genes: F880_RS0119210 or WP_017783433.1

148. Lysolecithin 2,3-acylmutase (LPCHOL23AM)
   2-Acyl-Sn-Glycero-3-Phosphocholine <-> lysophosphatidylcholine  (cytosol)
   Genes: WP_017783730.1 or WP_000251875.1 or F880_RS0102265 or F880_RS0121750

149. anteisoheptadecanoyl-Diacylglycerol kinase (IAHDGK), EC 2.7.1.107
   1,2-Dianteisoheptadecanoyl-sn-glycerol + ATP -> ADP + H+ + 1,2-dianteisoheptadecanoyl-sn-glycerol 3-phosphate (14-methyl-hexadecanoyl, anteiso-C17)  (cytosol)
   Genes: WP_010633544.1 or F880_RS0116520 or WP_017781487.1

150. anteisopentadecanoyl-Diacylglycerol kinase (IAPDGK), EC 2.7.1.107
   1,2-Dianteisopentadecanoyl-sn-glycerol + ATP -> ADP + H+ + 1,2-dianteisopentadecanoyl-sn-glycerol 3-phosphate (12-methyl-tetradecanoyl, anteiso-C15)  (cytosol)
   Genes: WP_010633544.1 or F880_RS0116520 or WP_017781487.1

151. isoheptadecanoyl-Diacylglycerol kinase (IHDGK), EC 2.7.1.107
   1,2-Diisoheptadecanoyl-sn-glycerol + ATP -> ADP + H+ + 1,2-diisoheptadecanoyl-sn-glycerol 3-phosphate (15-methyl-hexadecanoyl, iso-C17)  (cytosol)
   Genes: WP_010633544.1 or WP_017781487.1 or F880_RS0116520

152. isohexadecanoyl-Diacylglycerol kinase (IHXDGK), EC 2.7.1.107
   1,2-Diisohexadecanoyl-sn-glycerol + ATP -> ADP + H+ + 1,2-diisohexadecanoyl-sn-glycerol 3-phosphate (14-methyl-pentadecanoyl, iso-C16)  (cytosol)
   Genes: WP_010633544.1 or WP_017781487.1 or F880_RS0116520

153. isopentadecanoyl-Diacylglycerol kinase (IPDGK), EC 2.7.1.107
   1,2-Diisopentadecanoyl-sn-glycerol + ATP -> ADP + H+ + 1,2-diisopentadecanoyl-sn-glycerol 3-phosphate (13-methyl-tetradecanoyl, iso-C15)  (cytosol)
   Genes: WP_010633544.1 or WP_017781487.1 or F880_RS0116520

154. isotetradecanoyl-Diacylglycerol kinase (ITDGK), EC 2.7.1.107
   1,2-Diisotetradecanoyl-sn-glycerol + ATP -> ADP + H+ + 1,2-diisotetradecanoyl-sn-glycerol 3-phosphate (12-methyl-tridecanoyl, iso-C14)  (cytosol)
   Genes: F880_RS0116520 or WP_017781487.1 or WP_010633544.1

155. Lysophospholipase L1 (2-acylglycerophosphoethanolamine, n-C12:0) (LPLIPAL1E120), EC 3.1.1.5
   1-Acyl-sn-glycero-3-phosphoethanolamine (n-C12:0) + H2O -> laurate + sn-Glycero-3-phosphoethanolamine + H+  (cytosol)
   Genes: F880_RS0119960 or WP_017783516.1

156. Glycerophosphodiester phosphodiesterase (Glycerophosphoethanolamine) (GPDDA2), EC 3.1.4.46
   sn-Glycero-3-phosphoethanolamine + H2O -> Ethanolamine + Glycerol 3-phosphate + H+  (cytosol)
   Genes: WP_017781730.1 or WP_017781601.1 or F880_RS0105315 or F880_RS0103995

157. Lysophospholipase L1 (2-acylglycerophosphoethanolamine, n-C14:0) (LPLIPAL1E140), EC 3.1.1.5
   1-Acyl-sn-glycero-3-phosphoethanolamine (n-C14:0) + H2O -> sn-Glycero-3-phosphoethanolamine + H+ + tetradecanoate (n-C14:0)  (cytosol)
   Genes: WP_017783516.1 or F880_RS0119960

158. Lysophospholipase L1 (2-acylglycerophosphoethanolamine, n-C14:1) (LPLIPAL1E141), EC 3.1.1.5
   1-Acyl-sn-glycero-3-phosphoethanolamine (n-C14:1) + H2O -> sn-Glycero-3-phosphoethanolamine + H+ + tetradecenoate (n-C14:1)  (cytosol)
   Genes: F880_RS0119960 or WP_017783516.1

159. Lysophospholipase L1 (2-acylglycerophosphoethanolamine, n-C16:0) (LPLIPAL1E160), EC 3.1.1.5
   1-Acyl-sn-glycero-3-phosphoethanolamine (n-C16:0) + H2O -> sn-Glycero-3-phosphoethanolamine + H+ + Hexadecanoate (n-C16:0)  (cytosol)
   Genes: F880_RS0119960 or WP_017783516.1

160. Lysophospholipase L1 (2-acylglycerophosphoethanolamine, n-C16:1) (LPLIPAL1E161), EC 3.1.1.5
   1-Acyl-sn-glycero-3-phosphoethanolamine (n-C16:1) + H2O -> sn-Glycero-3-phosphoethanolamine + H+ + Hexadecenoate (n-C16:1)  (cytosol)
   Genes: F880_RS0119960 or WP_017783516.1

161. Lysophospholipase L1 (2-acylglycerophosphoethanolamine, n-C18:0) (LPLIPAL1E180), EC 3.1.1.5
   1-Acyl-sn-glycero-3-phosphoethanolamine (n-C18:0) + H2O -> sn-Glycero-3-phosphoethanolamine + H+ + octadecanoate (n-C18:0)  (cytosol)
   Genes: F880_RS0119960 or WP_017783516.1

162. Lysophospholipase L1 (2-acylglycerophosphoethanolamine, n-C18:1) (LPLIPAL1E181), EC 3.1.1.5
   1-Acyl-sn-glycero-3-phosphoethanolamine (n-C18:1) + H2O -> sn-Glycero-3-phosphoethanolamine + H+ + octadecenoate (n-C18:1)  (cytosol)
   Genes: F880_RS0119960 or WP_017783516.1

163. Lysophospholipase L1 (2-acylglycerophosphoglycerol, n-C12:0) (LPLIPAL1G120), EC 3.1.1.5
   1-Acyl-sn-glycero-3-phosphoglycerol (n-C12:0) + H2O -> laurate + Glycerophosphoglycerol + H+  (cytosol)
   Genes: F880_RS0119960 or WP_017783516.1

164. Glycerophosphodiester phosphodiesterase (Glycerophosphoglycerol) (GPDDA4), EC 3.1.4.46
   Glycerophosphoglycerol + H2O -> Glycerol 3-phosphate + Glycerol + H+  (cytosol)
   Genes: F880_RS0103995 or F880_RS0105315 or WP_017781601.1 or WP_017781730.1

165. Lysophospholipase L1 (2-acylglycerophosphoglycerol, n-C14:0) (LPLIPAL1G140), EC 3.1.1.5
   1-Acyl-sn-glycero-3-phosphoglycerol (n-C14:0) + H2O -> Glycerophosphoglycerol + H+ + tetradecanoate (n-C14:0)  (cytosol)
   Genes: WP_017783516.1 or F880_RS0119960

166. Lysophospholipase L1 (2-acylglycerophosphoglycerol, n-C14:1) (LPLIPAL1G141), EC 3.1.1.5
   1-Acyl-sn-glycero-3-phosphoglycerol (n-C14:1) + H2O -> Glycerophosphoglycerol + H+ + tetradecenoate (n-C14:1)  (cytosol)
   Genes: WP_017783516.1 or F880_RS0119960

167. Lysophospholipase L1 (2-acylglycerophosphoglycerol, n-C16:0) (LPLIPAL1G160), EC 3.1.1.5
   1-Acyl-sn-glycero-3-phosphoglycerol (n-C16:0) + H2O -> Glycerophosphoglycerol + H+ + Hexadecanoate (n-C16:0)  (cytosol)
   Genes: F880_RS0119960 or WP_017783516.1

168. Lysophospholipase L1 (2-acylglycerophosphoglycerol, n-C16:1) (LPLIPAL1G161), EC 3.1.1.5
   1-Acyl-sn-glycero-3-phosphoglycerol (n-C16:1) + H2O -> Glycerophosphoglycerol + H+ + Hexadecenoate (n-C16:1)  (cytosol)
   Genes: WP_017783516.1 or F880_RS0119960

169. Lysophospholipase L1 (2-acylglycerophosphoglycerol, n-C18:0) (LPLIPAL1G180), EC 3.1.1.5
   1-Acyl-sn-glycero-3-phosphoglycerol (n-C18:0) + H2O -> Glycerophosphoglycerol + H+ + octadecanoate (n-C18:0)  (cytosol)
   Genes: WP_017783516.1 or F880_RS0119960

170. Lysophospholipase L1 (2-acylglycerophosphoglycerol, n-C18:1) (LPLIPAL1G181), EC 3.1.1.5
   1-Acyl-sn-glycero-3-phosphoglycerol (n-C18:1) + H2O -> Glycerophosphoglycerol + H+ + octadecenoate (n-C18:1)  (cytosol)
   Genes: F880_RS0119960 or WP_017783516.1

171. Lysophospholipase L2 (2-acylglycerophosphotidate, n-C12:0) (LPLIPAL2A120), EC 3.1.1.5
   2-dodecanoyl-sn-glycerol 3-phosphate + H2O -> laurate + Glycerol 3-phosphate + 2 H+  (cytosol)
   Genes: F880_RS0119960 or WP_017783516.1

172. Lysophospholipase L2 (2-acylglycerophosphotidate, n-C14:0) (LPLIPAL2A140), EC 3.1.1.5
   2-tetradecanoyl-sn-glycerol 3-phosphate + H2O -> Glycerol 3-phosphate + 2 H+ + tetradecanoate (n-C14:0)  (cytosol)
   Genes: WP_017783516.1 or F880_RS0119960

173. Lysophospholipase L2 (2-acylglycerophosphotidate, n-C14:1) (LPLIPAL2A141), EC 3.1.1.5
   2-tetradec-7-enoyl-sn-glycerol 3-phosphate + H2O -> Glycerol 3-phosphate + 2 H+ + tetradecenoate (n-C14:1)  (cytosol)
   Genes: F880_RS0119960 or WP_017783516.1

174. Lysophospholipase L2 (2-acylglycerophosphotidate, n-C16:0) (LPLIPAL2A160), EC 3.1.1.5
   2-hexadecanoyl-sn-glycerol 3-phosphate + H2O -> Glycerol 3-phosphate + 2 H+ + Hexadecanoate (n-C16:0)  (cytosol)
   Genes: WP_017783516.1 or F880_RS0119960

175. Lysophospholipase L2 (2-acylglycerophosphotidate, n-C16:1) (LPLIPAL2A161), EC 3.1.1.5
   2-hexadec-9-enoyl-sn-glycerol 3-phosphate + H2O -> Glycerol 3-phosphate + 2 H+ + Hexadecenoate (n-C16:1)  (cytosol)
   Genes: F880_RS0119960 or WP_017783516.1

176. Lysophospholipase L2 (2-acylglycerophosphotidate, n-C18:0) (LPLIPAL2A180), EC 3.1.1.5
   2-octadecanoyl-sn-glycerol 3-phosphate + H2O -> Glycerol 3-phosphate + 2 H+ + octadecanoate (n-C18:0)  (cytosol)
   Genes: WP_017783516.1 or F880_RS0119960

177. Lysophospholipase L2 (2-acylglycerophosphotidate, n-C18:1) (LPLIPAL2A181), EC 3.1.1.5
   2-octadec-11-enoyl-sn-glycerol 3-phosphate + H2O -> Glycerol 3-phosphate + 2 H+ + octadecenoate (n-C18:1)  (cytosol)
   Genes: WP_017783516.1 or F880_RS0119960

178. Lysophospholipase L2 (2-acylglycerophosphoethanolamine, n-C12:0) (LPLIPAL2E120), EC 3.1.1.5
   2-Acyl-sn-glycero-3-phosphoethanolamine (n-C12:0) + H2O -> laurate + sn-Glycero-3-phosphoethanolamine + H+  (cytosol)
   Genes: F880_RS0119960 or WP_017783516.1

179. Lysophospholipase L2 (2-acylglycerophosphoethanolamine, n-C14:0) (LPLIPAL2E140), EC 3.1.1.5
   2-Acyl-sn-glycero-3-phosphoethanolamine (n-C14:0) + H2O -> sn-Glycero-3-phosphoethanolamine + H+ + tetradecanoate (n-C14:0)  (cytosol)
   Genes: WP_017783516.1 or F880_RS0119960

180. Lysophospholipase L2 (2-acylglycerophosphoethanolamine, n-C14:1) (LPLIPAL2E141), EC 3.1.1.5
   2-Acyl-sn-glycero-3-phosphoethanolamine (n-C14:1) + H2O -> sn-Glycero-3-phosphoethanolamine + H+ + tetradecenoate (n-C14:1)  (cytosol)
   Genes: WP_017783516.1 or F880_RS0119960

181. Lysophospholipase L2 (2-acylglycerophosphoethanolamine, n-C16:0) (LPLIPAL2E160), EC 3.1.1.5
   2-Acyl-sn-glycero-3-phosphoethanolamine (n-C16:0) + H2O -> sn-Glycero-3-phosphoethanolamine + H+ + Hexadecanoate (n-C16:0)  (cytosol)
   Genes: WP_017783516.1 or F880_RS0119960

182. Lysophospholipase L2 (2-acylglycerophosphoethanolamine, n-C16:1) (LPLIPAL2E161), EC 3.1.1.5
   2-Acyl-sn-glycero-3-phosphoethanolamine (n-C16:1) + H2O -> sn-Glycero-3-phosphoethanolamine + H+ + Hexadecenoate (n-C16:1)  (cytosol)
   Genes: F880_RS0119960 or WP_017783516.1

183. Lysophospholipase L2 (2-acylglycerophosphoethanolamine, n-C18:0) (LPLIPAL2E180), EC 3.1.1.5
   2-Acyl-sn-glycero-3-phosphoethanolamine (n-C18:0) + H2O -> sn-Glycero-3-phosphoethanolamine + H+ + octadecanoate (n-C18:0)  (cytosol)
   Genes: F880_RS0119960 or WP_017783516.1

184. Lysophospholipase L2 (2-acylglycerophosphoethanolamine, n-C18:1) (LPLIPAL2E181), EC 3.1.1.5
   2-Acyl-sn-glycero-3-phosphoethanolamine (n-C18:1) + H2O -> sn-Glycero-3-phosphoethanolamine + H+ + octadecenoate (n-C18:1)  (cytosol)
   Genes: F880_RS0119960 or WP_017783516.1

185. Lysophospholipase L2 (2-acylglycerophosphoglycerol, n-C12:0) (LPLIPAL2G120), EC 3.1.1.5
   2-Acyl-sn-glycero-3-phosphoglycerol (n-C12:0) + H2O -> laurate + Glycerophosphoglycerol + H+  (cytosol)
   Genes: F880_RS0119960 or WP_017783516.1

186. Lysophospholipase L2 (2-acylglycerophosphoglycerol, n-C14:0) (LPLIPAL2G140), EC 3.1.1.5
   2-Acyl-sn-glycero-3-phosphoglycerol (n-C14:0) + H2O -> Glycerophosphoglycerol + H+ + tetradecanoate (n-C14:0)  (cytosol)
   Genes: WP_017783516.1 or F880_RS0119960

187. Lysophospholipase L2 (2-acylglycerophosphoglycerol, n-C14:1) (LPLIPAL2G141), EC 3.1.1.5
   2-Acyl-sn-glycero-3-phosphoglycerol (n-C14:1) + H2O -> Glycerophosphoglycerol + H+ + tetradecenoate (n-C14:1)  (cytosol)
   Genes: F880_RS0119960 or WP_017783516.1

188. Lysophospholipase L2 (2-acylglycerophosphoglycerol, n-C16:0) (LPLIPAL2G160), EC 3.1.1.5
   2-Acyl-sn-glycero-3-phosphoglycerol (n-C16:0) + H2O -> Glycerophosphoglycerol + H+ + Hexadecanoate (n-C16:0)  (cytosol)
   Genes: WP_017783516.1 or F880_RS0119960

189. Lysophospholipase L2 (2-acylglycerophosphoglycerol, n-C16:1) (LPLIPAL2G161), EC 3.1.1.5
   2-Acyl-sn-glycero-3-phosphoglycerol (n-C16:1) + H2O -> Glycerophosphoglycerol + H+ + Hexadecenoate (n-C16:1)  (cytosol)
   Genes: WP_017783516.1 or F880_RS0119960

190. Lysophospholipase L2 (2-acylglycerophosphoglycerol, n-C18:0) (LPLIPAL2G180), EC 3.1.1.5
   2-Acyl-sn-glycero-3-phosphoglycerol (n-C18:0) + H2O -> Glycerophosphoglycerol + H+ + octadecanoate (n-C18:0)  (cytosol)
   Genes: F880_RS0119960 or WP_017783516.1

191. Lysophospholipase L2 (2-acylglycerophosphoglycerol, n-C18:1) (LPLIPAL2G181), EC 3.1.1.5
   2-Acyl-sn-glycero-3-phosphoglycerol (n-C18:1) + H2O -> Glycerophosphoglycerol + H+ + octadecenoate (n-C18:1)  (cytosol)
   Genes: F880_RS0119960 or WP_017783516.1

192. CTP:N-methylethanolamine-phosphate cytidylyltransferase (MEAPCT)
   N-methylethanolaminium phosphate(1-) + CTP + H+ <-> CDP-N-methylethanolamine + Diphosphate  (cytosol)
   Genes: F880_RS0119365 or WP_017783453.1

193. Serine-phosphoethanolamine ethanolaminephosphohydrolase (SERPEAPH)
   H2O + Serine phosphoethanolamine <-> O-phosphonatoethanaminium(1-) + H+ + L-serine  (cytosol)
   Genes: F880_RS0111990

194. Phosphoethanolamine Cytidyltransferase (PETHCT), EC 2.7.7.14
   CTP + O-phosphonatoethanaminium(1-) + H+ -> CDP-ethanolamine(1-) + Diphosphate  (cytosol)
   Genes: F880_RS0121485

195. Alkyl Acylglycerol Phosphoethanolamine Transferase (AGLPET)
   1-alkyl 2-acylglycerol + CDP-ethanolamine(1-) + H+ -> 1-alkyl 2-acylglycerol 3-phosphoethanolamine + CMP + H2O  (cytosol)
   Genes: F880_RS0111365 or WP_005305710.1